One subsystem of Pseudomonas_SEED_model (davidarturolr/BCOM4102), a genome-scale metabolic model of an organism or community that the file does not name: 10 reactions and 8 genes.
The model file names no subsystems; reactions are grouped by the subsystem or pathway that their identifiers have in BiGG, VMH, KEGG or MetaCyc, so a group may be only a fragment of its pathway.

- NADP + 5-Methyltetrahydrofolate ⇌ NADPH + H+ + 5-10-Methylenetetrahydrofolate in the cytosol_0. 5-methyltetrahydrofolate:NADP+ oxidoreductase (EC 1.5.1.20), encoded by fig|6666666.757260.peg.5110.
- NADP + 5-10-Methylenetetrahydrofolate ⇌ NADPH + 5-10-Methenyltetrahydrofolate in the cytosol_0. 5,10-methylenetetrahydrofolate:NADP+ oxidoreductase (EC 1.5.1.5), encoded by fig|6666666.757260.peg.3367 and fig|6666666.757260.peg.3367.
- H2O + 5-10-Methenyltetrahydrofolate ⇌ H+ + 10-Formyltetrahydrofolate in the cytosol_0. 5,10-Methenyltetrahydrofolate 5-hydrolase(decyclizing) (EC 3.5.4.9), encoded by fig|6666666.757260.peg.3367 and fig|6666666.757260.peg.3367.
- 2 H+ + Tetrahydrofolate + N-Formyl-GAR ⇌ H2O + 5-10-Methenyltetrahydrofolate + GAR in the cytosol_0. rxn03005 (EC 2.1.2.2), encoded by fig|6666666.757260.peg.3862.
- H2O + 5-10-Methenyltetrahydrofolate ⇌ H+ + 5-Formyltetrahydrofolate in the cytosol_0. S Aminomethyldihydrolipoylprotein 6S tetrahydrofolate aminomethyltransferase ammonia forming (EC 2.1.2.10), encoded by fig|6666666.757260.peg.3862.
- L-Glutamate + 5-Formyltetrahydrofolate ⇌ H+ + Tetrahydrofolate + N-Formyl-L-glutamate in the cytosol_0. 5-Formyltetrahydrofolate:L-glutamate N-formiminotransferase (EC 2.1.2.5), encoded by fig|6666666.757260.peg.5579.
- NADP + Tetrahydrofolate ⇌ NADPH + H+ + Dihydrofolate in the cytosol_0. 5,6,7,8-Tetrahydrofolate:NADP+ oxidoreductase (EC 1.5.1.3), encoded by fig|6666666.757260.peg.224 or (fig|6666666.757260.peg.5197 or fig|6666666.757260.peg.2979).
- NADP + Dihydrofolate ⇌ NADPH + H+ + Folate in the cytosol_0. Dihydrofolate:NADP+ oxidoreductase (EC 1.5.1.3), encoded by fig|6666666.757260.peg.224 or (fig|6666666.757260.peg.5197 or fig|6666666.757260.peg.2979).
- ATP + 5-Formyltetrahydrofolate → ADP + Phosphate + 5-10-Methenyltetrahydrofolate in the cytosol_0. 5-Formyltetrahydrofolate cyclo-ligase (ADP-forming) (EC 6.3.3.2), encoded by fig|6666666.757260.peg.5287.
- NAD + 5-Methyltetrahydrofolate ⇌ NADH + H+ + 5-10-Methylenetetrahydrofolate in the cytosol_0. 5-methyltetrahydrofolate:NAD+ oxidoreductase (EC 1.5.1.20), encoded by fig|6666666.757260.peg.5110.

Genes: fig|6666666.757260.peg.5110, fig|6666666.757260.peg.3367, fig|6666666.757260.peg.5579, fig|6666666.757260.peg.5287, fig|6666666.757260.peg.3862, fig|6666666.757260.peg.224, fig|6666666.757260.peg.5197, fig|6666666.757260.peg.2979

Subsystem: One carbon pool by folate